Stilbenoid, diarylheptanoid and gingerol biosynthesis in Burkholderia xenovorans (strain LB400)
Subsystem of Path2Models BMID000000141567, a genome-scale metabolic model of Burkholderia xenovorans (strain LB400). It holds 1 reaction and 5 genes.
The model assigns no subsystems; reactions are grouped by the KEGG pathway of their KEGG reaction, so a group may be only a fragment of its pathway. Arrows are two-way because the pipeline did not curate directions.

1. R04257 (MNXR59619_i), EC 1.14.-.-
   piceatannol <-> trans-resveratrol  (intracellular)
   Genes: Bxe_A2330 or Bxe_B0203 or Bxe_C0290 or Bxe_C0622 or Bxe_C0945